# Nucleotide metabolism - Acididesulfobacillus acetoxydans
KEGG pathway aacx01232
Organism: Acididesulfobacillus acetoxydans (Prokaryotes > Bacteria > Clostridia > Acididesulfobacillus)
Projected from a reference pathway through KEGG orthologs, so not all of it need apply to this organism.
Class: Pathway map

Guanine ribonucleotide biosynthesis, IMP => GDP,GTP (module M00050, complete in this genome):
(1) IMP => Xanthosine 5'-phosphate. IMP + NAD+ + H2O <=> Xanthosine 5'-phosphate + NADH + H+ (R01130, EC 1.1.1.205). Catalysed by IMP dehydrogenase: DEACI_3158.
(2) Xanthosine 5'-phosphate => GMP. ATP + Xanthosine 5'-phosphate + Ammonia <=> AMP + Diphosphate + GMP (R01230, EC 6.3.5.2). Catalysed by GMP synthase (glutamine-hydrolysing): DEACI_1626, DEACI_1694. Alternatively: ATP + Xanthosine 5'-phosphate + L-Glutamine + H2O <=> AMP + Diphosphate + GMP + L-Glutamate (R01231, EC 6.3.5.2). Catalysed by GMP synthase (glutamine-hydrolysing): DEACI_1626, DEACI_1694.
(3) GMP <=> GDP. ATP + GMP <=> ADP + GDP (R00332, EC 2.7.4.8). Catalysed by guanylate kinase: DEACI_3656.
(4) GDP <=> GTP. ATP + GDP <=> ADP + GTP (R00330, EC 2.7.4.6). Catalysed by nucleoside-diphosphate kinase: DEACI_0544.

Pyrimidine ribonucleotide biosynthesis, UMP => UDP/UTP,CDP/CTP (module M00052, complete in this genome):
(1) UMP <=> UDP. ATP + UMP <=> ADP + UDP (R00158, EC 2.7.4.22). Catalysed by uridylate kinase: DEACI_3232.
(2) UDP <=> UTP. ATP + UDP <=> ADP + UTP (R00156, EC 2.7.4.6). Catalysed by nucleoside-diphosphate kinase: DEACI_0544.
(3) UTP => CTP. ATP + UTP + Ammonia <=> ADP + Orthophosphate + CTP (R00571, EC 6.3.4.2). Catalysed by CTP synthase: DEACI_0383. Alternatively: ATP + UTP + L-Glutamine + H2O <=> ADP + Orthophosphate + CTP + L-Glutamate (R00573, EC 6.3.4.2). Catalysed by CTP synthase: DEACI_0383.
(4) CTP <=> CDP. ATP + CDP <=> ADP + CTP (R00570, EC 2.7.4.6). Catalysed by nucleoside-diphosphate kinase: DEACI_0544.

Adenine ribonucleotide degradation, AMP => Urate (module M00958, complete in this genome):
(1) AMP => IMP. Reaction R00181. No gene is listed for this step.
(2) IMP => Inosine. IMP + H2O <=> Inosine + Orthophosphate (R01126, EC 3.1.3.5). Catalysed by 5'/3'-nucleotidase: DEACI_1938; 2',3'-cyclic-nucleotide 2'-phosphodiesterase / 3'-nucleotidase / 5'-nucleotidase: DEACI_2151.
(3) From the substrate of step 1: AMP => Adenosine. AMP + H2O <=> Adenosine + Orthophosphate (R00183, EC 3.1.3.5). Catalysed by 5'/3'-nucleotidase: DEACI_1938; 2',3'-cyclic-nucleotide 2'-phosphodiesterase / 3'-nucleotidase / 5'-nucleotidase: DEACI_2151.
(4) Adenosine => Inosine. Adenosine + H2O <=> Inosine + Ammonia (R01560, EC 3.5.4.4). Catalysed by purine-nucleoside/S-methyl-5'-thioadenosine phosphorylase / adenosine deaminase: DEACI_3700.
(5) Inosine <=> Hypoxanthine. Inosine + Orthophosphate <=> Hypoxanthine + alpha-D-Ribose 1-phosphate (R01863, EC 2.4.2.1). Catalysed by purine-nucleoside phosphorylase: DEACI_2761; purine-nucleoside phosphorylase: DEACI_2153; purine-nucleoside/S-methyl-5'-thioadenosine phosphorylase / adenosine deaminase: DEACI_3700.
(6) Hypoxanthine => Xanthine. Hypoxanthine + NAD+ + H2O <=> Xanthine + NADH + H+ (R01768, EC 1.17.1.4). Catalysed by xanthine dehydrogenase molybdenum-binding subunit: DEACI_2685, DEACI_3822; xanthine dehydrogenase FAD-binding subunit: DEACI_1471, DEACI_3821; xanthine dehydrogenase iron-sulfur-binding subunit: DEACI_3820.
(7) Xanthine => Urate. Xanthine + NAD+ + H2O <=> Urate + NADH + H+ (R02103, EC 1.17.1.4). Catalysed by xanthine dehydrogenase molybdenum-binding subunit: DEACI_2685, DEACI_3822; xanthine dehydrogenase FAD-binding subunit: DEACI_1471, DEACI_3821; xanthine dehydrogenase iron-sulfur-binding subunit: DEACI_3820.

Adenine ribonucleotide biosynthesis, IMP => ADP,ATP (module M00049, complete in this genome):
(1) IMP => N6-(1,2-Dicarboxyethyl)-AMP. GTP + IMP + L-Aspartate <=> GDP + Orthophosphate + N6-(1,2-Dicarboxyethyl)-AMP (R01135, EC 6.3.4.4). Catalysed by adenylosuccinate synthase: DEACI_0410.
(2) N6-(1,2-Dicarboxyethyl)-AMP => AMP. N6-(1,2-Dicarboxyethyl)-AMP <=> Fumarate + AMP (R01083, EC 4.3.2.2). Catalysed by adenylosuccinate lyase: DEACI_1631.
(3) AMP <=> ADP. ATP + AMP <=> 2 ADP (R00127, EC 2.7.4.3). Catalysed by adenylate kinase: DEACI_0814.
(4) ADP <=> ATP. ATP + NDP <=> ADP + Nucleoside triphosphate (R00331, EC 2.7.4.6). Catalysed by nucleoside-diphosphate kinase: DEACI_0544.

Deoxyribonucleotide biosynthesis, ADP/GDP/CDP/UDP => dATP/dGTP/dCTP/dUTP (module M00053, partly present):
(1) ADP => dADP. dADP + Thioredoxin disulfide + H2O <=> Thioredoxin + ADP (R02017, EC 1.17.4.1). Catalysed by ribonucleoside-diphosphate reductase alpha chain: DEACI_0682.
(2) dADP <=> dATP. ATP + dADP <=> ADP + dATP (R01137, EC 2.7.4.6). Catalysed by nucleoside-diphosphate kinase: DEACI_0544.
(3) New starting compound: GDP => dGDP. dGDP + Thioredoxin disulfide + H2O <=> GDP + Thioredoxin (R02019, EC 1.17.4.1). Catalysed by ribonucleoside-diphosphate reductase alpha chain: DEACI_0682.
(4) dGDP <=> dGTP. ATP + dGDP <=> ADP + dGTP (R01857, EC 2.7.4.6). Catalysed by nucleoside-diphosphate kinase: DEACI_0544.
(5) New starting compound: CDP => dCDP. dCDP + Thioredoxin disulfide + H2O <=> Thioredoxin + CDP (R02024, EC 1.17.4.1). Catalysed by ribonucleoside-diphosphate reductase alpha chain: DEACI_0682.
(6) dCDP <=> dCTP. ATP + dCDP <=> ADP + dCTP (R02326, EC 2.7.4.6). Catalysed by nucleoside-diphosphate kinase: DEACI_0544.
(7) New starting compound: UDP <=> dUDP. dUDP + Thioredoxin disulfide + H2O <=> Thioredoxin + UDP (R02018, EC 1.17.4.1). Catalysed by ribonucleoside-diphosphate reductase alpha chain: DEACI_0682.
(8) dUDP <=> dUTP. ATP + dUDP <=> ADP + dUTP (R02331, EC 2.7.4.6). Catalysed by nucleoside-diphosphate kinase: DEACI_0544.

Pyrimidine deoxyribonucleotide biosynthesis, UDP => dTTP (module M00938, partly present):
(1) UDP <=> dUDP. Reaction R02018 (DEACI_0682), as in step 7 of module M00053.
(2) dUDP <=> dUTP. Reaction R02331 (DEACI_0544), as in step 8 of module M00053.
(3) dUTP => dUMP. dUTP + H2O <=> dUMP + Diphosphate (R02100, EC 3.6.1.23). Catalysed by dUTP diphosphatase: DEACI_3207.
(4) dUMP => dTMP. 5,10-Methylenetetrahydrofolate + dUMP + NADPH + H+ <=> Tetrahydrofolate + dTMP + NADP+ (R06613, EC 2.1.1.148). Catalysed by thymidylate synthase (FAD): DEACI_0723.
(5) dTMP => dTDP. ATP + dTMP <=> ADP + dTDP (R02094, EC 2.7.4.9). Catalysed by dTMP kinase: DEACI_1840.
(6) dTDP <=> dTTP. ATP + dTDP <=> ADP + dTTP (R02093, EC 2.7.4.6). Catalysed by nucleoside-diphosphate kinase: DEACI_0544.

Guanine ribonucleotide degradation, GMP => Urate (module M00959, partly present):
(1) GMP => Guanosine. GMP + H2O <=> Guanosine + Orthophosphate (R01227, EC 3.1.3.5). Catalysed by 5'/3'-nucleotidase: DEACI_1938; 2',3'-cyclic-nucleotide 2'-phosphodiesterase / 3'-nucleotidase / 5'-nucleotidase: DEACI_2151.
(2) Guanosine <=> Guanine. Guanosine + Orthophosphate <=> Guanine + alpha-D-Ribose 1-phosphate (R02147, EC 2.4.2.1). Catalysed by purine-nucleoside phosphorylase: DEACI_2761; purine-nucleoside phosphorylase: DEACI_2153; purine-nucleoside/S-methyl-5'-thioadenosine phosphorylase / adenosine deaminase: DEACI_3700.
(3) Guanine => Xanthine. Reaction R01676. No gene is listed for this step.
(4) Xanthine => Urate. Reaction R02103 (DEACI_2685, DEACI_3822, DEACI_1471, DEACI_3821, DEACI_3820), as in step 7 of module M00958.

Further reactions:
* Adenine <=> AMP. AMP + Diphosphate <=> Adenine + 5-Phospho-alpha-D-ribose 1-diphosphate (R00190, EC 2.4.2.7). Catalysed by adenine phosphoribosyltransferase: DEACI_2373.
* Adenine => Hypoxanthine. Adenine + H2O <=> Hypoxanthine + Ammonia (R01244, EC 3.5.4.2). Catalysed by adenine deaminase: DEACI_1585, DEACI_1771, DEACI_3797.
* Hypoxanthine => IMP. IMP + Diphosphate <=> Hypoxanthine + 5-Phospho-alpha-D-ribose 1-diphosphate (R01132, EC 2.4.2.8). Catalysed by hypoxanthine phosphoribosyltransferase: DEACI_1625.
* dGTP => Deoxyguanosine. dGTP + H2O <=> Deoxyguanosine + Triphosphate (R01856, EC 3.1.5.1). Catalysed by dGTPase: DEACI_4285.
* dGMP => Deoxyguanosine. dGMP + H2O <=> Deoxyguanosine + Orthophosphate (R01968, EC 3.1.3.5). Catalysed by 5'/3'-nucleotidase: DEACI_1938; 2',3'-cyclic-nucleotide 2'-phosphodiesterase / 3'-nucleotidase / 5'-nucleotidase: DEACI_2151.
* Deoxyguanosine <=> Guanine. Deoxyguanosine + Orthophosphate <=> Guanine + 2-Deoxy-D-ribose 1-phosphate (R01969, EC 2.4.2.1). Catalysed by purine-nucleoside phosphorylase: DEACI_2761; purine-nucleoside phosphorylase: DEACI_2153.
* Guanine => GMP. GMP + Diphosphate <=> Guanine + 5-Phospho-alpha-D-ribose 1-diphosphate (R01229, EC 2.4.2.8). Catalysed by hypoxanthine phosphoribosyltransferase: DEACI_1625.
* dGMP <=> dGDP. ATP + dGMP <=> ADP + dGDP (R02090, EC 2.7.4.8). Catalysed by guanylate kinase: DEACI_3656.
* Cytosine => Uracil. Cytosine + H2O <=> Uracil + Ammonia (R00974, EC 3.5.4.1). Catalysed by cytosine/creatinine deaminase: DEACI_1592.
* Uracil => UMP. UMP + Diphosphate <=> Uracil + 5-Phospho-alpha-D-ribose 1-diphosphate (R00966, EC 2.4.2.9). Catalysed by uracil phosphoribosyltransferase: DEACI_0365; pyrimidine operon attenuation protein / uracil phosphoribosyltransferase: DEACI_3673.
* UMP => Uridine. UMP + H2O <=> Uridine + Orthophosphate (R00963, EC 3.1.3.5). Catalysed by 5'/3'-nucleotidase: DEACI_1938; 2',3'-cyclic-nucleotide 2'-phosphodiesterase / 3'-nucleotidase / 5'-nucleotidase: DEACI_2151.
* Uridine => UMP. ATP + Uridine <=> ADP + UMP (R00964, EC 2.7.1.48). Catalysed by uridine kinase: DEACI_1726.
* Uridine => UMP. GTP + Uridine <=> GDP + UMP (R00968, EC 2.7.1.48). Catalysed by uridine kinase: DEACI_1726.
* Uridine <=> Uracil. Uridine + Orthophosphate <=> Uracil + alpha-D-Ribose 1-phosphate (R01876, EC 2.4.2.2). Catalysed by pyrimidine-nucleoside phosphorylase: DEACI_1291.
* CMP => Cytidine. CMP + H2O <=> Cytidine + Orthophosphate (R00511, EC 3.1.3.5). Catalysed by 5'/3'-nucleotidase: DEACI_1938; 2',3'-cyclic-nucleotide 2'-phosphodiesterase / 3'-nucleotidase / 5'-nucleotidase: DEACI_2151.
* Cytidine => CMP. ATP + Cytidine <=> ADP + CMP (R00513, EC 2.7.1.48). Catalysed by uridine kinase: DEACI_1726.
* CMP <=> CDP. ATP + CMP <=> ADP + CDP (R00512, EC 2.7.4.25). Catalysed by CMP/dCMP kinase: DEACI_2706.
* Cytidine => CMP. GTP + Cytidine <=> GDP + CMP (R00517, EC 2.7.1.48). Catalysed by uridine kinase: DEACI_1726.
* Cytidine => Uridine. Cytidine + H2O <=> Uridine + Ammonia (R01878, EC 3.5.4.5). Catalysed by cytidine deaminase: DEACI_4296.
* Cytidine <=> Cytosine. Cytidine + Orthophosphate <=> Cytosine + alpha-D-Ribose 1-phosphate (R02296, EC 2.4.2.2). Catalysed by pyrimidine-nucleoside phosphorylase: DEACI_1291.
* dCMP => dUMP. dCMP + H2O <=> dUMP + Ammonia (R01663, EC 3.5.4.12). Catalysed by dCMP deaminase: DEACI_0364.
* dUMP => dUDP. ATP + dUMP <=> ADP + dUDP (R02098, EC 2.7.4.9). Catalysed by dTMP kinase: DEACI_1840.
* dUMP => Deoxyuridine. dUMP + H2O <=> Deoxyuridine + Orthophosphate (R02102, EC 3.1.3.5). Catalysed by 5'/3'-nucleotidase: DEACI_1938; 2',3'-cyclic-nucleotide 2'-phosphodiesterase / 3'-nucleotidase / 5'-nucleotidase: DEACI_2151.
* dCMP => Deoxycytidine. dCMP + H2O <=> Deoxycytidine + Orthophosphate (R01664, EC 3.1.3.5). Catalysed by 5'/3'-nucleotidase: DEACI_1938; 2',3'-cyclic-nucleotide 2'-phosphodiesterase / 3'-nucleotidase / 5'-nucleotidase: DEACI_2151.
* dCMP <=> dCDP. ATP + dCMP <=> ADP + dCDP (R01665, EC 2.7.4.25). Catalysed by CMP/dCMP kinase: DEACI_2706.
* Deoxycytidine => Deoxyuridine. Deoxycytidine + H2O <=> Deoxyuridine + Ammonia (R02485, EC 3.5.4.5). Catalysed by cytidine deaminase: DEACI_4296.
* dTMP => Thymidine. dTMP + H2O <=> Thymidine + Orthophosphate (R01569, EC 3.1.3.5). Catalysed by 5'/3'-nucleotidase: DEACI_1938; 2',3'-cyclic-nucleotide 2'-phosphodiesterase / 3'-nucleotidase / 5'-nucleotidase: DEACI_2151.
* Thymidine <=> Thymine. Thymidine + Orthophosphate <=> Thymine + 2-Deoxy-D-ribose 1-phosphate (R01570, EC 2.4.2.2). Catalysed by pyrimidine-nucleoside phosphorylase: DEACI_1291.
* dTTP => dTMP. dTTP + H2O <=> dTMP + Diphosphate (R11323, EC 3.6.1.-). Catalysed by nucleoside triphosphate pyrophosphatase: DEACI_0062.
* Adenosine <=> Adenine. Adenosine + Orthophosphate <=> Adenine + alpha-D-Ribose 1-phosphate (R01561, EC 2.4.2.1). Catalysed by purine-nucleoside phosphorylase: DEACI_2761; purine-nucleoside phosphorylase: DEACI_2153; purine-nucleoside/S-methyl-5'-thioadenosine phosphorylase / adenosine deaminase: DEACI_3700.
* Xanthine => Xanthosine 5'-phosphate. Xanthosine 5'-phosphate + Diphosphate <=> Xanthine + 5-Phospho-alpha-D-ribose 1-diphosphate (R02142, EC 2.4.2.8). Catalysed by hypoxanthine phosphoribosyltransferase: DEACI_1625.
* Xanthosine 5'-phosphate => Xanthosine. Xanthosine 5'-phosphate + H2O <=> Xanthosine + Orthophosphate (R02719, EC 3.1.3.5). Catalysed by 5'/3'-nucleotidase: DEACI_1938; 2',3'-cyclic-nucleotide 2'-phosphodiesterase / 3'-nucleotidase / 5'-nucleotidase: DEACI_2151.
* Xanthosine <=> Xanthine. Xanthosine + Orthophosphate <=> Xanthine + alpha-D-Ribose 1-phosphate (R02297, EC 2.4.2.1). Catalysed by purine-nucleoside phosphorylase: DEACI_2761; purine-nucleoside phosphorylase: DEACI_2153.
* UTP => UMP. UTP + H2O <=> UMP + Diphosphate (R00662, EC 3.6.1.-). Catalysed by nucleoside triphosphate pyrophosphatase: DEACI_0062.
* CTP => CMP. CTP + H2O <=> CMP + Diphosphate (R00515, EC 3.6.1.-). Catalysed by nucleoside triphosphate pyrophosphatase: DEACI_0062.
* XTP => Xanthosine 5'-phosphate. XTP + H2O <=> Xanthosine 5'-phosphate + Diphosphate (R02720, EC 3.6.1.66). Catalysed by XTP/dITP diphosphohydrolase: DEACI_0113.
* dIDP <=> dITP. ATP + dIDP <=> ADP + dITP (R03530, EC 2.7.4.6). Catalysed by nucleoside-diphosphate kinase: DEACI_0544.
* dITP => 2'-Deoxyinosine 5'-phosphate. dITP + H2O <=> 2'-Deoxyinosine 5'-phosphate + Diphosphate (R03531, EC 3.6.1.66). Catalysed by XTP/dITP diphosphohydrolase: DEACI_0113.
* 2'-Deoxyinosine 5'-phosphate => Deoxyinosine. 2'-Deoxyinosine 5'-phosphate + H2O <=> Deoxyinosine + Orthophosphate (R12958, EC 3.1.3.5). Catalysed by 5'/3'-nucleotidase: DEACI_1938; 2',3'-cyclic-nucleotide 2'-phosphodiesterase / 3'-nucleotidase / 5'-nucleotidase: DEACI_2151.
* Deoxyinosine <=> Hypoxanthine. Deoxyinosine + Orthophosphate <=> Hypoxanthine + 2-Deoxy-D-ribose 1-phosphate (R02748, EC 2.4.2.1). Catalysed by purine-nucleoside phosphorylase: DEACI_2761; purine-nucleoside phosphorylase: DEACI_2153.
* IDP <=> ITP. ATP + IDP <=> ADP + ITP (R00722, EC 2.7.4.6). Catalysed by nucleoside-diphosphate kinase: DEACI_0544.
* dAMP <=> dADP. ATP + dAMP <=> ADP + dADP (R01547, EC 2.7.4.3). Catalysed by adenylate kinase: DEACI_0814.
* dAMP => Deoxyadenosine. dAMP + H2O <=> Deoxyadenosine + Orthophosphate (R02088, EC 3.1.3.5). Catalysed by 5'/3'-nucleotidase: DEACI_1938; 2',3'-cyclic-nucleotide 2'-phosphodiesterase / 3'-nucleotidase / 5'-nucleotidase: DEACI_2151.
* Deoxyadenosine <=> Adenine. Deoxyadenosine + Orthophosphate <=> Adenine + 2-Deoxy-D-ribose 1-phosphate (R02557, EC 2.4.2.1). Catalysed by purine-nucleoside phosphorylase: DEACI_2761; purine-nucleoside phosphorylase: DEACI_2153.

Modules complete in this genome:
* Adenine ribonucleotide biosynthesis, IMP => ADP,ATP (M00049)
* Guanine ribonucleotide biosynthesis, IMP => GDP,GTP (M00050)
* Pyrimidine ribonucleotide biosynthesis, UMP => UDP/UTP,CDP/CTP (M00052)
* Adenine ribonucleotide degradation, AMP => Urate (M00958)
